Cardiolipin Biosynthesis CL(i-12:0/18:2(9Z,11Z)/a-15:0/i-13:0)[rac] (SMP0538160)

Organism: Bos taurus
Category: Metabolite Pathway / Metabolic
Propagated by homology from SMP0353532

Description:
Cardiolipin (CL) is an important component of the inner mitochondrial membrane where it constitutes about 20% of the total lipid composition. It is essential for the optimal function of numerous enzymes that are involved in mitochondrial energy metabolism (Wikipedia). Cardiolipin biosynthesis occurs mainly in the mitochondria, but there also exists an alternative synthesis route for CDP-diacylglycerol that takes place in the endoplasmic reticulum. This second route may supplement this pathway. All membrane-localized enzymes are coloured dark green in the image. First, dihydroxyacetone phosphate (or glycerone phosphate) from glycolysis is used by the cytosolic enzyme glycerol-3-phosphate dehydrogenase [NAD(+)] to synthesize sn-glycerol 3-phosphate. Second, the mitochondrial outer membrane enzyme glycerol-3-phosphate acyltransferase esterifies an acyl-group to the sn-1 position of sn-glycerol 3-phosphate to form 1-acyl-sn-glycerol 3-phosphate (lysophosphatidic acid or LPA). Third, the enzyme 1-acyl-sn-glycerol-3-phosphate acyltransferase converts LPA into phosphatidic acid (PA or 1,2-diacyl-sn-glycerol 3-phosphate) by esterifying an acyl-group to the sn-2 position of the glycerol backbone. PA is then transferred to the inner mitochondrial membrane to continue cardiolipin synthesis. Fourth, magnesium-dependent phosphatidate cytidylyltransferase catalyzes the conversion of PA into CDP-diacylglycerol. Fifth, CDP-diacylglycerol--glycerol-3-phosphate 3-phosphatidyltransferase synthesizes phosphatidylglycerophosphate (PGP). Sixth, phosphatidylglycerophosphatase and protein-tyrosine phosphatase dephosphorylates PGP to form phosphatidylglycerol (PG). Last, cardiolipin synthase catalyzes the synthesis of cardiolipin by transferring a phosphatidyl group from a second CDP-diacylglycerol to PG. It requires a divalent metal cation cofactor.

Reactions among these elements:
1. Dihydroxyacetone phosphate + NADH => Glycerol 3-phosphate + NAD; catalysed by Glycerol-3-phosphate dehydrogenase [NAD(+)], cytoplasmic (GPD1)
2. Isododecanoyl-CoA + Glycerol 3-phosphate => Coenzyme A + LysoPA(i-12:0/0:0); catalysed by Glycerol-3-phosphate acyltransferase
3. LysoPA(i-12:0/0:0) + (9Z,11Z)-Octadecadienoyl-CoA => PA(i-12:0/18:2(9Z,11Z)) + Coenzyme A; catalysed by 1-Acyl-sn-glycerol-3-phosphate acyltransferase epsilon
4. Cytidine triphosphate + PA(i-12:0/18:2(9Z,11Z)) => Pyrophosphate + CDP-DG(i-12:0/18:2(9Z,11Z)); catalysed by Phosphatidate cytidylyltransferase 2
5. CDP-DG(i-12:0/18:2(9Z,11Z)) + Glycerol 3-phosphate => PGP(i-12:0/18:2(9Z,11Z)) + Cytidine monophosphate; catalysed by CDP-diacylglycerol--glycerol-3-phosphate 3-phosphatidyltransferase, mitochondrial

Proteins:
Glycerol-3-phosphate dehydrogenase [NAD(+)], cytoplasmic (GPD1, Q5EA88); Glycerol-3-phosphate dehydrogenase [NAD(+)], cytoplasmic (GPD1, Q2HJE6); Phosphatidate cytidylyltransferase 2 (CDS2, A0JNC1); CDP-diacylglycerol--glycerol-3-phosphate 3-phosphatidyltransferase, mitochondrial (PGS1, Q2KJ28); Glycerol-3-phosphate acyltransferase; 1-Acyl-sn-glycerol-3-phosphate acyltransferase epsilon; Phosphatidylglycerophosphatase and protein-tyrosine phosphatase 1; Cardiolipin synthase

Genes in the diagram:
GPAM, AGPAT4, PTPMT1, CRLS1

Metabolites:
(9Z,11Z)-Octadecadienoyl-CoA; CDP-DG(a-15:0/i-13:0); CDP-DG(i-12:0/18:2(9Z,11Z)); Coenzyme A; Cytidine monophosphate; Cytidine triphosphate; Dihydroxyacetone phosphate; Glycerol 3-phosphate; Hydrogen Ion; Isododecanoyl-CoA; LysoPA(i-12:0/0:0); NAD; NADH; PA(i-12:0/18:2(9Z,11Z)); PG(16:0/16:0); PGP(i-12:0/18:2(9Z,11Z)); Phosphate; Pyrophosphate; Water

References:
PMID 16305752, PMID 16276094, PMID 19393038